Path2Models BMID000000141840: Chloroalkane and chloroalkene degradation
Organism: Thermofilum pendens (strain Hrk 5)
4 reactions and 4 genes.
The model assigns no subsystems; reactions are grouped by the KEGG pathway of their KEGG reaction, so a group may be only a fragment of its pathway. Arrows are two-way because the pipeline did not curate directions.

1. R05351 (MNXR16035_i), EC 1.1.1.-
   H(+) + NADH(2-) + acetyl-CoA(4-) <-> CoA + oxirane + NAD(+)  (intracellular)
   Genes: iolM

2. trans-3-Chloro-2-propene-1-ol:NAD+ oxidoreductase (MNXR15972_i), EC 1.1.1.1
   H(+) + NADH(2-) + trans-3-Chloroallyl aldehyde <-> 3-chloroprop-2-en-1-ol + NAD(+)  (intracellular)
   Genes: TPEN_RS05190 or TPEN_RS07760

3. cis-3-chloro-2-propene-1-ol:NAD+ oxidoreductase (MNXR15973_i), EC 1.1.1.1
   H(+) + NADH(2-) + cis-3-Chloroallyl aldehyde <-> cis-3-chloroprop-2-en-1-ol + NAD(+)  (intracellular)
   Genes: TPEN_RS05190 or TPEN_RS07760

4. R09157 (MNXR18639_i), EC 3.8.1.-
   2 H2O + trichloroacetate <-> 4 H(+) + oxalate(2-) + 3 Cl(-)  (intracellular)
   Genes: TPEN_RS00300